One subsystem of AGORA2 Streptococcus agalactiae FSL F2 338, a genome-scale metabolic model of Streptococcus agalactiae FSL F2 338, version 2.01: 4 reactions and 4 genes.

1. GTP Cyclohydrolase I, EC 3.5.4.16
   GTP + H2O => 7,8-dihydroneopterin 3-triphosphate(4-) + Formate + H+  (cytosol)
   Genes: 1154803.3.555_1.peg
   Rhea 17476; KEGG R00424; MetaNetX MNXR100453

2. Tetrahydrobiopterin-4A-Carbinolamine Dehydratase
   4a-hydroxytetrahydrobiopterin => 6,7-dihydrobiopterin + H2O  (cytosol)
   Genes: WP_000403398.1
   MetaNetX MNXR104802

3. 6, 7-Dihydropteridine Reductase, EC 1.5.1.34
   6,7-dihydrobiopterin + H+ + NADH => NAD+ + 5,6,7,8-tetrahydrobiopterin  (cytosol)
   Genes: SAG0045_RS0100995 or SAG0045_RS0101575
   MetaNetX MNXR97436

4. NADPH:6, 7-Dihydropteridine Oxidoreductase Ec:1.5.1.34
   6,7-dihydrobiopterin + H+ + NADPH => NADP+ + 5,6,7,8-tetrahydrobiopterin  (cytosol)
   Genes: SAG0045_RS0101575 or SAG0045_RS0100995
   MetaNetX MNXR105334

Subsystem: Tetrahydrobiopterin metabolism